Bacteroides sp. D1 (cgj-tang/MAMBO_MCMC_run): Glutamate metabolism
Organism: Bacteroides sp. D1
7 reactions and 11 genes.
The model file names no subsystems; reactions are grouped by the subsystem or pathway that their identifiers have in BiGG, VMH, KEGG or MetaCyc, so a group may be only a fragment of its pathway.

- ATP + L-glutamate(1-) + Ammonium → ADP + L-glutamine + H+ + phosphate in the cytosol. glutamine synthetase (EC 6.3.1.2), encoded by 556258.5.peg.1822 [g334] or 556258.5.peg.3726 [g335] or 556258.5.peg.4168 [g336].
- L-glutamine + H2O → L-glutamate(1-) + Ammonium in the cytosol. glutaminase (EC 3.5.1.2), encoded by 556258.5.peg.3445 [g343].
- L-glutamate(1-) + H+ → 4-Aminobutanoate + CO2 in the cytosol. Glutamate Decarboxylase (EC 4.1.1.15), encoded by 0000000.0.peg.3444 [g339].
- L-glutamate(1-) + H2O + NAD+ → 2-Oxoglutarate + H+ + NADH + Ammonium in the cytosol. glutamate dehydrogenase (NAD) (EC 1.4.1.4), encoded by 556258.5.peg.3274 [g340] or 556258.5.peg.3283 [g341].
- L-glutamate(1-) + H2O + NADP+ ⇌ 2-Oxoglutarate + H+ + NADPH + Ammonium in the cytosol. glutamate dehydrogenase (NADP) (EC 1.4.1.4), encoded by 556258.5.peg.3274 [g340] or 556258.5.peg.3283 [g341].
- 2 L-glutamate(1-) + NADP+ ⇌ 2-Oxoglutarate + L-glutamine + H+ + NADPH in the cytosol. L-Glutamate:NADP+ oxidoreductase (transaminating) (EC 1.4.1.13), encoded by 0000000.0.peg.3716 [g344] and 0000000.0.peg.3717 [g345].
- 2-Oxoglutarate + L-glutamine + H+ + NADPH → 2 L-glutamate(1-) + NADP+ in the cytosol. glutamate synthase (NADPH) (EC 1.4.1.13), encoded by 556258.5.peg.3716 [g349] and 556258.5.peg.3717 [g350].

Genes: 556258.5.peg.1822, 556258.5.peg.3726, 556258.5.peg.4168, 0000000.0.peg.3444, 556258.5.peg.3274, 556258.5.peg.3283, 556258.5.peg.3445, 0000000.0.peg.3716, 0000000.0.peg.3717, 556258.5.peg.3716, 556258.5.peg.3717